One subsystem of AGORA2 Propionibacterium sp 409 HC1, a genome-scale metabolic model of Propionibacterium sp 409 HC1, version 2.01: 7 reactions and 6 genes.
Reactions are grouped by the subsystem they have in other AGORA2 strains.

reaction | equation | compartment | EC | gene rule | PMID
Alanine dehydrogenase (EC 1.4.1.1) | L-alanine + H2O + NAD+ ⇌ H+ + NADH + Ammonium + Pyruvate | cytoplasm | 1.4.1.1 | HMPREF9947_RS00395 | -
Alanine Racemase | L-alanine ⇌ D-alanine | cytoplasm | 5.1.1.1 | HMPREF9947_RS07825 | -
D-alanine--D-alanine ligase (EC 6.3.2.4) | 2 D-alanine + ATP → ADP + D-Alanyl-D-alanine + H+ + phosphate | cytoplasm | 6.3.2.4 | - | -
Argininosuccinate Synthase | L-aspartate + ATP + L-citrulline → AMP + N(omega)-(L-Arginino)succinate + H+ + Diphosphate | cytoplasm | 6.3.4.5 | HMPREF9947_RS07995 | -
Argininosuccinate Lyase | N(omega)-(L-Arginino)succinate ⇌ L-arginine + Fumarate | cytoplasm | 4.3.2.1 | HMPREF9947_RS06640 | -
L-aspartase | L-aspartate → Fumarate + Ammonium | cytoplasm | 4.3.1.1 | HMPREF9947_RS01210 | -
Aspartate Transaminase | 2-Oxoglutarate + L-aspartate ⇌ L-glutamate + Oxaloacetate | cytoplasm | 2.6.1.1 | HMPREF9947_RS13690 | -

Genes: HMPREF9947_RS00395, HMPREF9947_RS07825, HMPREF9947_RS06640, HMPREF9947_RS07995, HMPREF9947_RS01210, HMPREF9947_RS13690

Subsystem: Alanine and aspartate metabolism